One subsystem of Mycobacterium_tuberculosis_H37Rv_SEED_model (yw595/SEED), a genome-scale metabolic model of Mycobacterium tuberculosis H37Rv: 5 reactions and 4 genes.

reaction | equation | compartment | EC | gene rule | PMID
(2S,3R)-3-Hydroxybutane-1,2,3-tricarboxylate hydro-lyase | Methylisocitrate ⇌ H2O + cis-2-Methylaconitate | cytosol | 4.2.1.99 | peg.1477 | -
2-Hydroxybutane-1,2,3-tricarboxylate hydro-lyase | 2-Methylcitrate ⇌ H2O + cis-2-Methylaconitate | cytosol | 4.2.1.79 | peg.1132 | -
Propanoate:CoA ligase (AMP-forming) | PPi + Propionyladenylate → ATP + H+ + Propionate | cytosol | 6.2.1.1 | peg.3670 | -
Propinol adenylate:CoA ligase (AMP-forming) | CoA + Propionyladenylate → AMP + Propionyl-CoA | cytosol | 6.2.1.1 | peg.3670 | -
2-Methylcitrate oxaloacetate-lyase | H2O + Oxaloacetate + Propionyl-CoA → CoA + H+ + 2-Methylcitrate | cytosol | 4.1.3.31 | peg.1133 | -

Genes: peg.1477, peg.1132, peg.3670, peg.1133

Subsystem: Methylcitrate cycle